A KEGG organism pathway
Organism: Synechocystis sp. PCC 6714 (Prokaryotes > Bacteria > Cyanobacteriota > Synechocystis)
Derived from the reference map by orthology, which does not show that the pathway is active here.

## Reaction sequence 1
Step 1: D-Glyceraldehyde 3-phosphate + Pyruvate <=> 1-Deoxy-D-xylulose 5-phosphate. Pyruvate + D-Glyceraldehyde 3-phosphate <=> 1-Deoxy-D-xylulose 5-phosphate + CO2 (R05636, EC 2.2.1.7). Catalysed by 1-deoxy-D-xylulose-5-phosphate synthase: dxs (D082_23790).
Step 2: 1-Deoxy-D-xylulose 5-phosphate => 2-C-Methyl-D-erythritol 4-phosphate. 2-C-Methyl-D-erythritol 4-phosphate + NADP+ <=> 1-Deoxy-D-xylulose 5-phosphate + NADPH + H+ (R05688, EC 1.1.1.267). Catalysed by 1-deoxy-D-xylulose-5-phosphate reductoisomerase: dxr (D082_05830).
Step 3: 2-C-Methyl-D-erythritol 4-phosphate => 4-(Cytidine 5'-diphospho)-2-C-methyl-D-erythritol. 2-C-Methyl-D-erythritol 4-phosphate + CTP <=> 4-(Cytidine 5'-diphospho)-2-C-methyl-D-erythritol + Diphosphate (R05633, EC 2.7.7.60). Catalysed by 2-C-methyl-D-erythritol 4-phosphate cytidylyltransferase: ispD (D082_32790).
Step 4: 4-(Cytidine 5'-diphospho)-2-C-methyl-D-erythritol => 2-Phospho-4-(cytidine 5'-diphospho)-2-C-methyl-D-erythritol. 4-(Cytidine 5'-diphospho)-2-C-methyl-D-erythritol + ATP <=> 2-Phospho-4-(cytidine 5'-diphospho)-2-C-methyl-D-erythritol + ADP (R05634, EC 2.7.1.148). Catalysed by 4-diphosphocytidyl-2-C-methyl-D-erythritol kinase: ispE (D082_34860).
Step 5: 2-Phospho-4-(cytidine 5'-diphospho)-2-C-methyl-D-erythritol => 2-C-Methyl-D-erythritol 2,4-cyclodiphosphate. 2-Phospho-4-(cytidine 5'-diphospho)-2-C-methyl-D-erythritol <=> 2-C-Methyl-D-erythritol 2,4-cyclodiphosphate + CMP (R05637, EC 4.6.1.12). Catalysed by 2-C-methyl-D-erythritol 2,4-cyclodiphosphate synthase: ispF (D082_12390).
Step 6: 2-C-Methyl-D-erythritol 2,4-cyclodiphosphate => 1-Hydroxy-2-methyl-2-butenyl 4-diphosphate. 2-C-Methyl-D-erythritol 2,4-cyclodiphosphate + 2 Reduced ferredoxin <=> 1-Hydroxy-2-methyl-2-butenyl 4-diphosphate + H2O + 2 Oxidized ferredoxin (R08689, EC 1.17.7.1). Catalysed by (E)-4-hydroxy-3-methylbut-2-enyl-diphosphate synthase: gcpE (D082_01730). Alternatively: 1-Hydroxy-2-methyl-2-butenyl 4-diphosphate + H2O + Oxidized flavodoxin <=> 2-C-Methyl-D-erythritol 2,4-cyclodiphosphate + Reduced flavodoxin (R10859, EC 1.17.7.3). Catalysed by (E)-4-hydroxy-3-methylbut-2-enyl-diphosphate synthase: gcpE.
Step 7: 1-Hydroxy-2-methyl-2-butenyl 4-diphosphate => Isopentenyl diphosphate. 1-Hydroxy-2-methyl-2-butenyl 4-diphosphate + 2 Reduced ferredoxin + 2 H+ <=> Isopentenyl diphosphate + 2 Oxidized ferredoxin + H2O (R05884, EC 1.17.7.4). Catalysed by 4-hydroxy-3-methylbut-2-en-1-yl diphosphate reductase: ispH (D082_05900).
Step 8: Isopentenyl diphosphate <=> Dimethylallyl diphosphate (R01123, EC 5.3.3.2). Catalysed by isopentenyl-diphosphate Delta-isomerase: D082_18730.

## Reaction sequence 2
Step 1: Dimethylallyl diphosphate + Isopentenyl diphosphate => Geranyl diphosphate. Dimethylallyl diphosphate + Isopentenyl diphosphate <=> Diphosphate + Geranyl diphosphate (R01658, EC 2.5.1.1). Catalysed by geranylgeranyl diphosphate synthase, type II: crtE (D082_25800).
Step 2: Geranyl diphosphate + Isopentenyl diphosphate => trans,trans-Farnesyl diphosphate. Geranyl diphosphate + Isopentenyl diphosphate <=> Diphosphate + trans,trans-Farnesyl diphosphate (R02003, EC 2.5.1.10). Catalysed by geranylgeranyl diphosphate synthase, type II: crtE.
Step 3: trans,trans-Farnesyl diphosphate + Isopentenyl diphosphate => Geranylgeranyl diphosphate. trans,trans-Farnesyl diphosphate + Isopentenyl diphosphate <=> Diphosphate + Geranylgeranyl diphosphate (R02061, EC 2.5.1.29). Catalysed by geranylgeranyl diphosphate synthase, type II: crtE.

## Further reactions
* Acetyl-CoA <=> Acetoacetyl-CoA. 2 Acetyl-CoA <=> CoA + Acetoacetyl-CoA (R00238, EC 2.3.1.9). Catalysed by acetyl-CoA C-acetyltransferase: phaA (D082_14410).
* trans-Anhydromevalonate 5-phosphate => Isopentenyl phosphate. trans-Anhydromevalonate 5-phosphate <=> Isopentenyl phosphate + CO2 (R12895, EC 4.1.1.126). Catalysed by flavin prenyltransferase: ubiX (D082_20330).
* 1-Hydroxy-2-methyl-2-butenyl 4-diphosphate => Dimethylallyl diphosphate. Dimethylallyl diphosphate + 2 Oxidized ferredoxin + H2O <=> 1-Hydroxy-2-methyl-2-butenyl 4-diphosphate + 2 Reduced ferredoxin + 2 H+ (R08210, EC 1.17.7.4). Catalysed by 4-hydroxy-3-methylbut-2-en-1-yl diphosphate reductase: ispH.
* Geranyl diphosphate => all-trans-Nonaprenyl diphosphate. Geranyl diphosphate + 7 Isopentenyl diphosphate <=> all-trans-Nonaprenyl diphosphate + 7 Diphosphate (R09250, EC 2.5.1.84). Catalysed by all-trans-nonaprenyl-diphosphate synthase: sds (D082_04480).
* trans,trans-Farnesyl diphosphate => di-trans,poly-cis-Undecaprenyl diphosphate. trans,trans-Farnesyl diphosphate + 8 Isopentenyl diphosphate <=> di-trans,poly-cis-Undecaprenyl diphosphate + 8 Diphosphate (R06447, EC 2.5.1.31). Catalysed by undecaprenyl diphosphate synthase: uppS (D082_15940).
* Geranylgeranyl diphosphate => Phytyl diphosphate. Geranylgeranyl diphosphate + 3 H+ + 3 NADPH <=> Phytyl diphosphate + 3 NADP+ (R02063, EC 1.3.1.83). Catalysed by geranylgeranyl diphosphate/geranylgeranyl-bacteriochlorophyllide a reductase: chlP (D082_12250).
* Geranylgeranyl diphosphate => all-trans-Nonaprenyl diphosphate. Geranylgeranyl diphosphate + 5 Isopentenyl diphosphate <=> all-trans-Nonaprenyl diphosphate + 5 Diphosphate (R09251, EC 2.5.1.85). Catalysed by all-trans-nonaprenyl-diphosphate synthase: sds.

This pathway is Terpenoid backbone biosynthesis - Synechocystis sp. PCC 6714.
KEGG pathway syj00900
Class: Metabolism > Metabolism of terpenoids and polyketides

Terpenoids, also known as isoprenoids, are a large class of natural products consisting of isoprene (C5) units. There are two biosynthetic pathways, the mevalonate pathway and the non-mevalonate pathway or the MEP/DOXP pathway, for the terpenoid building blocks: isopentenyl diphosphate (IPP) and dimethylallyl diphosphate (DMAPP). The action of prenyltransferases then generates higher-order building blocks: geranyl diphosphate (GPP), farsenyl diphosphate (FPP), and geranylgeranyl diphosphate (GGPP), which are the precursors of monoterpenoids (C10), sesquiterpenoids (C15), and diterpenoids (C20), respectively. Condensation of these building blocks gives rise to the precursors of sterols (C30) and carotenoids (C40). The MEP/DOXP pathway is absent in higher animals and fungi, but in green plants the MEP/DOXP and mevalonate pathways co-exist in separate cellular compartments. The MEP/DOXP pathway, operating in the plastids, is responsible for the formation of essential oil monoterpenes and linalyl acetate, some sesquiterpenes, diterpenes, and carotenoids and phytol. The mevalonate pathway, operating in the cytosol, gives rise to triterpenes, sterols, and most sesquiterpenes.

## Modules complete in this genome
* C10-C20 isoprenoid biosynthesis, bacteria (M00364)
* C5 isoprenoid biosynthesis, non-mevalonate pathway (M00096)
